A KEGG organism pathway
Organism: Coprobacter fastidiosus (Prokaryotes > Bacteria > Bacteroidota > Coprobacter) (part 1 of 2)
Projected from a reference pathway through KEGG orthologs, so not all of it need apply to this organism.

## Reaction sequence 1
1) Pyruvate <=> (S)-2-Acetolactate. (S)-2-Acetolactate + CO2 <=> 2 Pyruvate (R00226, EC 2.2.1.6). Catalysed by acetolactate synthase I/II/III large subunit: ilvB_1 (Cfast33896_17310), ilvB_2 (Cfast33896_24130); acetolactate synthase I/III small subunit: ilvN (Cfast33896_24120).
2) (S)-2-Acetolactate <=> 3-Hydroxy-3-methyl-2-oxobutanoic acid (R05071, EC 1.1.1.86). Catalysed by ketol-acid reductoisomerase: ilvC (Cfast33896_24100).
3) 3-Hydroxy-3-methyl-2-oxobutanoic acid <=> (R)-2,3-Dihydroxy-3-methylbutanoate. (R)-2,3-Dihydroxy-3-methylbutanoate + NADP+ <=> 3-Hydroxy-3-methyl-2-oxobutanoic acid + NADPH + H+ (R04440, EC 1.1.1.86). Catalysed by ketol-acid reductoisomerase: ilvC.
- Alternative to steps 2-3: (S)-2-Acetolactate => (R)-2,3-Dihydroxy-3-methylbutanoate. (R)-2,3-Dihydroxy-3-methylbutanoate + NADP+ <=> (S)-2-Acetolactate + NADPH + H+ (R04439, EC 1.1.1.86). Catalysed by ketol-acid reductoisomerase: ilvC.
4) (R)-2,3-Dihydroxy-3-methylbutanoate <=> 3-Methyl-2-oxobutanoic acid. (R)-2,3-Dihydroxy-3-methylbutanoate <=> 3-Methyl-2-oxobutanoic acid + H2O (R04441, EC 4.2.1.9). Catalysed by dihydroxy-acid dehydratase: ilvD (Cfast33896_24140).
5) 3-Methyl-2-oxobutanoic acid <=> L-Valine. L-Valine + 2-Oxoglutarate <=> 3-Methyl-2-oxobutanoic acid + L-Glutamate (R01214, EC 2.6.1.42). Catalysed by branched-chain amino acid aminotransferase: Cfast33896_23810.
6) New starting compound: 2-Oxobutanoate <=> (S)-2-Aceto-2-hydroxybutanoate. Pyruvate + 2-Oxobutanoate <=> (S)-2-Aceto-2-hydroxybutanoate + CO2 (R08648, EC 2.2.1.6). Catalysed by acetolactate synthase I/II/III large subunit: ilvB_1, ilvB_2; acetolactate synthase I/III small subunit: ilvN.
7) (S)-2-Aceto-2-hydroxybutanoate <=> (R)-3-Hydroxy-3-methyl-2-oxopentanoate (R05069, EC 1.1.1.86). Catalysed by ketol-acid reductoisomerase: ilvC.
8) (R)-3-Hydroxy-3-methyl-2-oxopentanoate <=> (R)-2,3-Dihydroxy-3-methylpentanoate. (R)-2,3-Dihydroxy-3-methylpentanoate + NADP+ <=> (R)-3-Hydroxy-3-methyl-2-oxopentanoate + NADPH + H+ (R05068, EC 1.1.1.86). Catalysed by ketol-acid reductoisomerase: ilvC.
9) (R)-2,3-Dihydroxy-3-methylpentanoate <=> (S)-3-Methyl-2-oxopentanoic acid. (R)-2,3-Dihydroxy-3-methylpentanoate <=> (S)-3-Methyl-2-oxopentanoic acid + H2O (R05070, EC 4.2.1.9). Catalysed by dihydroxy-acid dehydratase: ilvD.
10) (S)-3-Methyl-2-oxopentanoic acid <=> L-Isoleucine. L-Isoleucine + 2-Oxoglutarate <=> (S)-3-Methyl-2-oxopentanoic acid + L-Glutamate (R02199, EC 2.6.1.42). Catalysed by branched-chain amino acid aminotransferase: Cfast33896_23810.

## Reaction sequence 2
1) 5-Phospho-alpha-D-ribose 1-diphosphate <=> 1-(5-Phospho-D-ribosyl)-ATP. 1-(5-Phospho-D-ribosyl)-ATP + Diphosphate <=> ATP + 5-Phospho-alpha-D-ribose 1-diphosphate (R01071, EC 2.4.2.17). Catalysed by ATP phosphoribosyltransferase: hisG (Cfast33896_09400).
2) 1-(5-Phospho-D-ribosyl)-ATP <=> Phosphoribosyl-AMP. 1-(5-Phospho-D-ribosyl)-ATP + H2O <=> Phosphoribosyl-AMP + Diphosphate (R04035, EC 3.6.1.31). Catalysed by phosphoribosyl-AMP cyclohydrolase / phosphoribosyl-ATP pyrophosphohydrolase: hisIE (Cfast33896_03340).
3) Phosphoribosyl-AMP <=> 5-(5-Phospho-D-ribosylaminoformimino)-1-(5-phosphoribosyl)-imidazole-4-carboxamide. Phosphoribosyl-AMP + H2O <=> 5-(5-Phospho-D-ribosylaminoformimino)-1-(5-phosphoribosyl)-imidazole-4-carboxamide (R04037, EC 3.5.4.19). Catalysed by phosphoribosyl-AMP cyclohydrolase / phosphoribosyl-ATP pyrophosphohydrolase: hisIE.
4) 5-(5-Phospho-D-ribosylaminoformimino)-1-(5-phosphoribosyl)-imidazole-4-carboxamide <=> N-(5'-Phospho-D-1'-ribulosylformimino)-5-amino-1-(5''-phospho-D-ribosyl)-4-imidazolecarboxamide (R04640, EC 5.3.1.16). Catalysed by phosphoribosylformimino-5-aminoimidazole carboxamide ribotide isomerase: hisA (Cfast33896_03320).
5) N-(5'-Phospho-D-1'-ribulosylformimino)-5-amino-1-(5''-phospho-D-ribosyl)-4-imidazolecarboxamide <=> D-erythro-1-(Imidazol-4-yl)glycerol 3-phosphate. N-(5'-Phospho-D-1'-ribulosylformimino)-5-amino-1-(5''-phospho-D-ribosyl)-4-imidazolecarboxamide + L-Glutamine <=> D-erythro-1-(Imidazol-4-yl)glycerol 3-phosphate + 1-(5'-Phosphoribosyl)-5-amino-4-imidazolecarboxamide + L-Glutamate (R04558, EC 4.3.2.10). Catalysed by imidazole glycerol-phosphate synthase subunit HisF: hisF (Cfast33896_03330); imidazole glycerol-phosphate synthase subunit HisH: hisH (Cfast33896_03310).
6) D-erythro-1-(Imidazol-4-yl)glycerol 3-phosphate <=> 3-(Imidazol-4-yl)-2-oxopropyl phosphate. D-erythro-1-(Imidazol-4-yl)glycerol 3-phosphate <=> 3-(Imidazol-4-yl)-2-oxopropyl phosphate + H2O (R03457, EC 4.2.1.19). Catalysed by imidazoleglycerol-phosphate dehydratase / histidinol-phosphatase: hisB (Cfast33896_09430).
7) 3-(Imidazol-4-yl)-2-oxopropyl phosphate <=> L-Histidinol phosphate. L-Histidinol phosphate + 2-Oxoglutarate <=> 3-(Imidazol-4-yl)-2-oxopropyl phosphate + L-Glutamate (R03243, EC 2.6.1.9). Catalysed by histidinol-phosphate aminotransferase: hisC (Cfast33896_09420).
8) L-Histidinol phosphate <=> L-Histidinol. L-Histidinol phosphate + H2O <=> L-Histidinol + Orthophosphate (R03013, EC 3.1.3.15). Catalysed by imidazoleglycerol-phosphate dehydratase / histidinol-phosphatase: hisB; histidinol-phosphatase (PHP family): Cfast33896_18660.
9) L-Histidinol <=> L-Histidinal. L-Histidinol + NAD+ <=> L-Histidinal + NADH + H+ (R03012, EC 1.1.1.23). Catalysed by histidinol dehydrogenase: hisD (Cfast33896_09410).
10) L-Histidinal <=> L-Histidine. L-Histidinal + H2O + NAD+ <=> L-Histidine + NADH + H+ (R01163, EC 1.1.1.23). Catalysed by histidinol dehydrogenase: hisD.

## Reaction sequence 3
1) L-Aspartate <=> 4-Phospho-L-aspartate. ATP + L-Aspartate <=> ADP + 4-Phospho-L-aspartate (R00480, EC 2.7.2.4). Catalysed by aspartate kinase: Cfast33896_03360; bifunctional aspartokinase / homoserine dehydrogenase 1: thrA (Cfast33896_13040).
2) 4-Phospho-L-aspartate <=> L-Aspartate 4-semialdehyde. L-Aspartate 4-semialdehyde + Orthophosphate + NADP+ <=> 4-Phospho-L-aspartate + NADPH + H+ (R02291, EC 1.2.1.11). Catalysed by aspartate-semialdehyde dehydrogenase: Cfast33896_18980.
3) L-Aspartate 4-semialdehyde <=> (2S,4S)-4-Hydroxy-2,3,4,5-tetrahydrodipicolinate. L-Aspartate 4-semialdehyde + Pyruvate <=> (2S,4S)-4-Hydroxy-2,3,4,5-tetrahydrodipicolinate + H2O (R10147, EC 4.3.3.7). Catalysed by 4-hydroxy-tetrahydrodipicolinate synthase: dapA (Cfast33896_01340).
4) (2S,4S)-4-Hydroxy-2,3,4,5-tetrahydrodipicolinate <=> 2,3,4,5-Tetrahydrodipicolinate. 2,3,4,5-Tetrahydrodipicolinate + NAD+ + H2O <=> (2S,4S)-4-Hydroxy-2,3,4,5-tetrahydrodipicolinate + NADH + H+ (R04198, EC 1.17.1.8). Catalysed by 4-hydroxy-tetrahydrodipicolinate reductase: dapB (Cfast33896_17690). Alternatively: 2,3,4,5-Tetrahydrodipicolinate + NADP+ + H2O <=> (2S,4S)-4-Hydroxy-2,3,4,5-tetrahydrodipicolinate + NADPH + H+ (R04199, EC 1.17.1.8). Catalysed by 4-hydroxy-tetrahydrodipicolinate reductase: dapB.
5) 2,3,4,5-Tetrahydrodipicolinate <=> LL-2,6-Diaminoheptanedioate. LL-2,6-Diaminoheptanedioate + 2-Oxoglutarate <=> 2,3,4,5-Tetrahydrodipicolinate + L-Glutamate + H2O (R07613, EC 2.6.1.83). Catalysed by LL-diaminopimelate aminotransferase: Cfast33896_04460, Cfast33896_25680.
6) LL-2,6-Diaminoheptanedioate <=> meso-2,6-Diaminoheptanedioate (R02735, EC 5.1.1.7). Catalysed by diaminopimelate epimerase: dapF (Cfast33896_25670).
7) meso-2,6-Diaminoheptanedioate <=> L-Lysine. meso-2,6-Diaminoheptanedioate <=> L-Lysine + CO2 (R00451, EC 4.1.1.20). Catalysed by diaminopimelate decarboxylase: lysA (Cfast33896_03370).

## Reaction sequence 4
1) Chorismate <=> Anthranilate. Chorismate + Ammonia <=> Anthranilate + Pyruvate + H2O (R00985, EC 4.1.3.27). Catalysed by anthranilate synthase component I: Cfast33896_12440; anthranilate synthase component II: Cfast33896_12430. Alternatively: Chorismate + L-Glutamine <=> Anthranilate + Pyruvate + L-Glutamate (R00986, EC 4.1.3.27). Catalysed by anthranilate synthase component I: Cfast33896_12440; anthranilate synthase component II: Cfast33896_12430.
2) Anthranilate <=> N-(5-Phospho-D-ribosyl)anthranilate. N-(5-Phospho-D-ribosyl)anthranilate + Diphosphate <=> Anthranilate + 5-Phospho-alpha-D-ribose 1-diphosphate (R01073, EC 2.4.2.18). Catalysed by anthranilate phosphoribosyltransferase: trpD (Cfast33896_12420).
3) N-(5-Phospho-D-ribosyl)anthranilate <=> 1-(2-Carboxyphenylamino)-1-deoxy-D-ribulose 5-phosphate (R03509, EC 5.3.1.24). Catalysed by phosphoribosylanthranilate isomerase: Cfast33896_12400.
4) 1-(2-Carboxyphenylamino)-1-deoxy-D-ribulose 5-phosphate <=> Indoleglycerol phosphate. 1-(2-Carboxyphenylamino)-1-deoxy-D-ribulose 5-phosphate <=> Indoleglycerol phosphate + CO2 + H2O (R03508, EC 4.1.1.48). Catalysed by indole-3-glycerol phosphate synthase: trpC (Cfast33896_12410).
5) Indoleglycerol phosphate <=> L-Tryptophan. L-Serine + Indoleglycerol phosphate <=> L-Tryptophan + D-Glyceraldehyde 3-phosphate + H2O (R02722, EC 4.2.1.20). Catalysed by tryptophan synthase alpha chain: trpA (Cfast33896_12390); tryptophan synthase beta chain: trpB (Cfast33896_12450); tryptophan synthase beta chain: Cfast33896_02630.

## Reaction sequence 5
1) 3-Methyl-2-oxobutanoic acid + Acetyl-CoA <=> alpha-Isopropylmalate. alpha-Isopropylmalate + CoA <=> Acetyl-CoA + 3-Methyl-2-oxobutanoic acid + H2O (R01213, EC 2.3.3.13). Catalysed by 2-isopropylmalate synthase: Cfast33896_07480.
2) alpha-Isopropylmalate <=> (2R,3S)-3-Isopropylmalate. alpha-Isopropylmalate <=> 2-Isopropylmaleate + H2O (R03968, EC 4.2.1.33). Catalysed by 3-isopropylmalate/(R)-2-methylmalate dehydratase large subunit: leuC (Cfast33896_07490); 3-isopropylmalate/(R)-2-methylmalate dehydratase small subunit: leuD (Cfast33896_07500). Then: (2R,3S)-3-Isopropylmalate <=> 2-Isopropylmaleate + H2O (R04001, EC 4.2.1.33). Catalysed by 3-isopropylmalate/(R)-2-methylmalate dehydratase large subunit: leuC; 3-isopropylmalate/(R)-2-methylmalate dehydratase small subunit: leuD.
3) (2R,3S)-3-Isopropylmalate => 4-Methyl-2-oxopentanoate. (2R,3S)-3-Isopropylmalate + NAD+ <=> (2S)-2-Isopropyl-3-oxosuccinate + NADH + H+ (R04426, EC 1.1.1.85). Catalysed by 3-isopropylmalate dehydrogenase: leuB (Cfast33896_07520). Then: 4-Methyl-2-oxopentanoate + CO2 <=> (2S)-2-Isopropyl-3-oxosuccinate (R01652). Non-enzymatic.

## Reaction sequence 6
1) D-Glucose 1-phosphate <=> dTDP-glucose. dTTP + D-Glucose 1-phosphate <=> Diphosphate + dTDP-glucose (R02328, EC 2.7.7.24). Catalysed by glucose-1-phosphate thymidylyltransferase: rfbA_1 (Cfast33896_04770), rfbA_2 (Cfast33896_09700).
2) dTDP-glucose <=> dTDP-4-oxo-6-deoxy-D-glucose. dTDP-glucose <=> dTDP-4-oxo-6-deoxy-D-glucose + H2O (R06513, EC 4.2.1.46). Catalysed by dTDP-glucose 4,6-dehydratase: rfbB (Cfast33896_04740), Cfast33896_09710.
3) dTDP-4-oxo-6-deoxy-D-glucose <=> dTDP-4-dehydro-beta-L-rhamnose (R06514, EC 5.1.3.13). Catalysed by dTDP-4-dehydrorhamnose 3,5-epimerase: rfbC_1 (Cfast33896_04760), rfbC_2 (Cfast33896_12540).
4) dTDP-4-dehydro-beta-L-rhamnose <=> dTDP-L-rhamnose. dTDP-L-rhamnose + NADP+ <=> dTDP-4-dehydro-beta-L-rhamnose + NADPH + H+ (R02777, EC 1.1.1.133). Catalysed by dTDP-4-dehydrorhamnose reductase: rfbD_1 (Cfast33896_00980), rfbD_2 (Cfast33896_04750).

## Reaction sequence 7
1) L-Serine <=> O-Acetyl-L-serine. L-Serine + Acetyl-CoA <=> O-Acetyl-L-serine + CoA (R00586, EC 2.3.1.30). Catalysed by serine O-acetyltransferase: Cfast33896_17470.
2) O-Acetyl-L-serine + Hydrogen sulfide <=> L-Cysteine. O-Acetyl-L-serine + Hydrogen sulfide <=> L-Cysteine + Acetate (R00897, EC 2.5.1.47). Catalysed by cysteine synthase: cysK (Cfast33896_09580).

## Reaction sequence 8 (genes listed for only part of it)
1) GTP <=> 2,5-Diamino-6-(5-phospho-D-ribosylamino)pyrimidin-4(3H)-one. GTP + 4 H2O <=> Formate + 2,5-Diamino-6-(5-phospho-D-ribosylamino)pyrimidin-4(3H)-one + 2 Orthophosphate (R00425, EC 3.5.4.25). Catalysed by 3,4-dihydroxy 2-butanone 4-phosphate synthase / GTP cyclohydrolase II: Cfast33896_22600.
2) 2,5-Diamino-6-(5-phospho-D-ribosylamino)pyrimidin-4(3H)-one <=> 5-Amino-6-(5'-phosphoribosylamino)uracil. 2,5-Diamino-6-(5-phospho-D-ribosylamino)pyrimidin-4(3H)-one + H2O <=> 5-Amino-6-(5'-phosphoribosylamino)uracil + Ammonia (R03459, EC 3.5.4.26). Catalysed by diaminohydroxyphosphoribosylaminopyrimidine deaminase / 5-amino-6-(5-phosphoribosylamino)uracil reductase: ribD (Cfast33896_15270).
3) 5-Amino-6-(5'-phosphoribosylamino)uracil <=> 5-Amino-6-(5'-phospho-D-ribitylamino)uracil. 5-Amino-6-(5'-phospho-D-ribitylamino)uracil + NADP+ <=> 5-Amino-6-(5'-phosphoribosylamino)uracil + NADPH + H+ (R03458, EC 1.1.1.193). Catalysed by diaminohydroxyphosphoribosylaminopyrimidine deaminase / 5-amino-6-(5-phosphoribosylamino)uracil reductase: ribD.
4) 5-Amino-6-(5'-phospho-D-ribitylamino)uracil <=> 5-Amino-6-(1-D-ribitylamino)uracil. Reaction R07280. No gene is listed for this step.
5) New starting compound: D-Ribulose 5-phosphate <=> L-3,4-Dihydroxybutan-2-one 4-phosphate. D-Ribulose 5-phosphate <=> L-3,4-Dihydroxybutan-2-one 4-phosphate + Formate (R07281, EC 4.1.99.12). Catalysed by 3,4-dihydroxy 2-butanone 4-phosphate synthase / GTP cyclohydrolase II: Cfast33896_22600.
6) 5-Amino-6-(1-D-ribitylamino)uracil + L-3,4-Dihydroxybutan-2-one 4-phosphate <=> 6,7-Dimethyl-8-(D-ribityl)lumazine. 5-Amino-6-(1-D-ribitylamino)uracil + L-3,4-Dihydroxybutan-2-one 4-phosphate <=> 6,7-Dimethyl-8-(D-ribityl)lumazine + 2 H2O + Orthophosphate (R04457, EC 2.5.1.78). Catalysed by 6,7-dimethyl-8-ribityllumazine synthase: ribH (Cfast33896_15630).
7) 6,7-Dimethyl-8-(D-ribityl)lumazine <=> Riboflavin. 2 6,7-Dimethyl-8-(D-ribityl)lumazine <=> Riboflavin + 5-Amino-6-(1-D-ribitylamino)uracil (R00066, EC 2.5.1.9). Catalysed by riboflavin synthase: Cfast33896_24800.
8) Riboflavin <=> FMN. ATP + Riboflavin <=> ADP + FMN (R00549, EC 2.7.1.26). Catalysed by riboflavin kinase / FMN adenylyltransferase: Cfast33896_16030.
9) FMN <=> FAD. ATP + FMN <=> Diphosphate + FAD (R00161, EC 2.7.7.2). Catalysed by riboflavin kinase / FMN adenylyltransferase: Cfast33896_16030.

## Reaction sequence 9 (genes listed for only part of it)
1) D-Glyceraldehyde 3-phosphate + Pyruvate <=> 1-Deoxy-D-xylulose 5-phosphate. Pyruvate + D-Glyceraldehyde 3-phosphate <=> 1-Deoxy-D-xylulose 5-phosphate + CO2 (R05636, EC 2.2.1.7). Catalysed by 1-deoxy-D-xylulose-5-phosphate synthase: dxs (Cfast33896_04200).
2) 1-Deoxy-D-xylulose 5-phosphate <=> 2-C-Methyl-D-erythritol 4-phosphate. 2-C-Methyl-D-erythritol 4-phosphate + NADP+ <=> 1-Deoxy-D-xylulose 5-phosphate + NADPH + H+ (R05688, EC 1.1.1.267). Catalysed by 1-deoxy-D-xylulose-5-phosphate reductoisomerase: Cfast33896_07560.
3) 2-C-Methyl-D-erythritol 4-phosphate <=> 4-(Cytidine 5'-diphospho)-2-C-methyl-D-erythritol. 2-C-Methyl-D-erythritol 4-phosphate + CTP <=> 4-(Cytidine 5'-diphospho)-2-C-methyl-D-erythritol + Diphosphate (R05633, EC 2.7.7.60). Catalysed by 2-C-methyl-D-erythritol 4-phosphate cytidylyltransferase: Cfast33896_23450.
4) 4-(Cytidine 5'-diphospho)-2-C-methyl-D-erythritol <=> 2-Phospho-4-(cytidine 5'-diphospho)-2-C-methyl-D-erythritol. 4-(Cytidine 5'-diphospho)-2-C-methyl-D-erythritol + ATP <=> 2-Phospho-4-(cytidine 5'-diphospho)-2-C-methyl-D-erythritol + ADP (R05634, EC 2.7.1.148). Catalysed by 4-diphosphocytidyl-2-C-methyl-D-erythritol kinase: ispE (Cfast33896_09120).
5) 2-Phospho-4-(cytidine 5'-diphospho)-2-C-methyl-D-erythritol <=> 2-C-Methyl-D-erythritol 2,4-cyclodiphosphate. 2-Phospho-4-(cytidine 5'-diphospho)-2-C-methyl-D-erythritol <=> 2-C-Methyl-D-erythritol 2,4-cyclodiphosphate + CMP (R05637, EC 4.6.1.12). Catalysed by 2-C-methyl-D-erythritol 2,4-cyclodiphosphate synthase: ispF (Cfast33896_15430).
6) 2-C-Methyl-D-erythritol 2,4-cyclodiphosphate <=> 1-Hydroxy-2-methyl-2-butenyl 4-diphosphate. 2-C-Methyl-D-erythritol 2,4-cyclodiphosphate + 2 Reduced ferredoxin <=> 1-Hydroxy-2-methyl-2-butenyl 4-diphosphate + H2O + 2 Oxidized ferredoxin (R08689, EC 1.17.7.1). Catalysed by (E)-4-hydroxy-3-methylbut-2-enyl-diphosphate synthase: Cfast33896_16180. Alternatively: 1-Hydroxy-2-methyl-2-butenyl 4-diphosphate + H2O + Oxidized flavodoxin <=> 2-C-Methyl-D-erythritol 2,4-cyclodiphosphate + Reduced flavodoxin (R10859, EC 1.17.7.3). Catalysed by (E)-4-hydroxy-3-methylbut-2-enyl-diphosphate synthase: Cfast33896_16180.
7) 1-Hydroxy-2-methyl-2-butenyl 4-diphosphate <=> Isopentenyl diphosphate. 1-Hydroxy-2-methyl-2-butenyl 4-diphosphate + 2 Reduced ferredoxin + 2 H+ <=> Isopentenyl diphosphate + 2 Oxidized ferredoxin + H2O (R05884, EC 1.17.7.4). Catalysed by 4-hydroxy-3-methylbut-2-en-1-yl diphosphate reductase: Cfast33896_12990.
8) Isopentenyl diphosphate <=> Dimethylallyl diphosphate. Reaction R01123. No gene is listed for this step.

## Reaction sequence 10 (genes listed for only part of it)
1) Chorismate <=> Isochorismate (R01717, EC 5.4.4.2). Catalysed by isochorismate synthase: Cfast33896_10020.
2) Isochorismate <=> 2-Succinyl-5-enolpyruvyl-6-hydroxy-3-cyclohexene-1-carboxylate. Isochorismate + 2-Oxoglutarate <=> 2-Succinyl-5-enolpyruvyl-6-hydroxy-3-cyclohexene-1-carboxylate + CO2 (R08165, EC 2.2.1.9). Catalysed by 2-succinyl-5-enolpyruvyl-6-hydroxy-3-cyclohexene-1-carboxylate synthase: menD (Cfast33896_10010).
3) 2-Succinyl-5-enolpyruvyl-6-hydroxy-3-cyclohexene-1-carboxylate <=> (1R,6R)-6-Hydroxy-2-succinylcyclohexa-2,4-diene-1-carboxylate. Reaction R08166. No gene is listed for this step.
4) (1R,6R)-6-Hydroxy-2-succinylcyclohexa-2,4-diene-1-carboxylate <=> 2-Succinylbenzoate. Reaction R04031. No gene is listed for this step.
5) 2-Succinylbenzoate <=> 2-Succinylbenzoyl-CoA. ATP + 2-Succinylbenzoate + CoA <=> AMP + Diphosphate + 2-Succinylbenzoyl-CoA (R04030, EC 6.2.1.26). Catalysed by o-succinylbenzoate---CoA ligase: Cfast33896_09980.
6) 2-Succinylbenzoyl-CoA <=> 1,4-Dihydroxy-2-naphthoyl-CoA. 2-Succinylbenzoyl-CoA <=> 1,4-Dihydroxy-2-naphthoyl-CoA + H2O (R07263, EC 4.1.3.36). Catalysed by naphthoate synthase: menB (Cfast33896_10000).
7) 1,4-Dihydroxy-2-naphthoyl-CoA <=> 1,4-Dihydroxy-2-naphthoate. Reaction R07262. No gene is listed for this step.
8) 1,4-Dihydroxy-2-naphthoate + all-trans-Polyprenyl diphosphate <=> Demethylmenaquinol. all-trans-Polyprenyl diphosphate + 1,4-Dihydroxy-2-naphthoate <=> Demethylmenaquinol + Diphosphate + CO2 (R10757, EC 2.5.1.74). Catalysed by 1,4-dihydroxy-2-naphthoate polyprenyltransferase: Cfast33896_24780.
9) Demethylmenaquinol <=> Menaquinol. Demethylmenaquinol + S-Adenosyl-L-methionine <=> Menaquinol + S-Adenosyl-L-homocysteine (R09736, EC 2.1.1.163). Catalysed by demethylmenaquinone methyltransferase / 2-methoxy-6-polyprenyl-1,4-benzoquinol methylase: ubiE (Cfast33896_11560).

## Reaction sequence 11 (genes listed for only part of it)
1) Phosphoenolpyruvate + D-Erythrose 4-phosphate <=> 2-Dehydro-3-deoxy-D-arabino-heptonate 7-phosphate. Reaction R01826. No gene is listed for this step.
2) 2-Dehydro-3-deoxy-D-arabino-heptonate 7-phosphate <=> 3-Dehydroquinate. 2-Dehydro-3-deoxy-D-arabino-heptonate 7-phosphate <=> 3-Dehydroquinate + Orthophosphate (R03083, EC 4.2.3.4). Catalysed by 3-dehydroquinate synthase: aroB (Cfast33896_15370).
3) 3-Dehydroquinate <=> 3-Dehydroshikimate. 3-Dehydroquinate <=> 3-Dehydroshikimate + H2O (R03084, EC 4.2.1.10). Catalysed by 3-dehydroquinate dehydratase II: aroQ (Cfast33896_17020).
4) 3-Dehydroshikimate <=> Shikimate. Reaction R02413. No gene is listed for this step.
5) Shikimate <=> Shikimate 3-phosphate. ATP + Shikimate <=> ADP + Shikimate 3-phosphate (R02412, EC 2.7.1.71). Catalysed by shikimate kinase: Cfast33896_17130.
6) Shikimate 3-phosphate <=> 5-O-(1-Carboxyvinyl)-3-phosphoshikimate. Phosphoenolpyruvate + Shikimate 3-phosphate <=> Orthophosphate + 5-O-(1-Carboxyvinyl)-3-phosphoshikimate (R03460, EC 2.5.1.19). Catalysed by 3-phosphoshikimate 1-carboxyvinyltransferase: aroA (Cfast33896_13520).
7) 5-O-(1-Carboxyvinyl)-3-phosphoshikimate <=> Chorismate. 5-O-(1-Carboxyvinyl)-3-phosphoshikimate <=> Chorismate + Orthophosphate (R01714, EC 4.2.3.5). Catalysed by chorismate synthase: aroC (Cfast33896_21800).

## Reaction sequence 12 (genes listed for only part of it)
1) L-Aspartate <=> 4-Phospho-L-aspartate. Reaction R00480 (Cfast33896_03360, thrA), as in step 1 of reaction sequence 3.
2) 4-Phospho-L-aspartate <=> L-Aspartate 4-semialdehyde. Reaction R02291 (Cfast33896_18980), as in step 2 of reaction sequence 3.
3) L-Aspartate 4-semialdehyde <=> L-Homoserine. L-Homoserine + NAD+ <=> L-Aspartate 4-semialdehyde + NADH + H+ (R01773, EC 1.1.1.3). Catalysed by bifunctional aspartokinase / homoserine dehydrogenase 1: thrA. Alternatively: L-Homoserine + NADP+ <=> L-Aspartate 4-semialdehyde + NADPH + H+ (R01775, EC 1.1.1.3). Catalysed by bifunctional aspartokinase / homoserine dehydrogenase 1: thrA.
4) L-Homoserine <=> O-Phospho-L-homoserine. Reaction R01771. No gene is listed for this step.
5) O-Phospho-L-homoserine <=> L-Threonine. O-Phospho-L-homoserine + H2O <=> L-Threonine + Orthophosphate (R01466, EC 4.2.3.1). Catalysed by threonine synthase: thrC (Cfast33896_13060).

## Reaction sequence 13 (genes listed for only part of it)
1) Acetyl-CoA + Oxaloacetate <=> Citrate. Citrate + CoA <=> Acetyl-CoA + H2O + Oxaloacetate (R00351, EC 2.3.3.1, 2.3.3.5). Catalysed by citrate synthase: Cfast33896_01890.
2) Citrate <=> cis-Aconitate. Citrate <=> cis-Aconitate + H2O (R01325, EC 4.2.1.3). Catalysed by aconitate hydratase: Cfast33896_01910.
3) cis-Aconitate <=> Isocitrate. Isocitrate <=> cis-Aconitate + H2O (R01900, EC 4.2.1.3). Catalysed by aconitate hydratase: Cfast33896_01910.
4) Isocitrate <=> Glyoxylate. Reaction R00479. No gene is listed for this step.
5) Acetyl-CoA + Glyoxylate => (S)-Malate. Reaction R00472 or R00473 then R10612. No gene is listed for this step.
6) (S)-Malate <=> Oxaloacetate. (S)-Malate + NAD+ <=> Oxaloacetate + NADH + H+ (R00342, EC 1.1.1.37). Catalysed by malate dehydrogenase: Cfast33896_07240, mdh (Cfast33896_15390).

## Reaction sequence 14 (genes listed for only part of it)
1) L-Valine <=> 3-Methyl-2-oxobutanoic acid. Reaction R01214 (Cfast33896_23810), as in step 5 of reaction sequence 1.
2) 3-Methyl-2-oxobutanoic acid <=> 2-Dehydropantoate. 5,10-Methylenetetrahydrofolate + 3-Methyl-2-oxobutanoic acid + H2O <=> Tetrahydrofolate + 2-Dehydropantoate (R01226, EC 2.1.2.11). Catalysed by 3-methyl-2-oxobutanoate hydroxymethyltransferase: panB (Cfast33896_19770).
3) 2-Dehydropantoate <=> (R)-Pantoate. Reaction R02472. No gene is listed for this step.
4) New starting compound: L-Aspartate <=> beta-Alanine. L-Aspartate <=> beta-Alanine + CO2 (R00489, EC 4.1.1.11, 4.1.1.15). Catalysed by aspartate 1-decarboxylase: Cfast33896_08800; glutamate decarboxylase: Cfast33896_20780.
5) (R)-Pantoate + beta-Alanine <=> Pantothenate. ATP + (R)-Pantoate + beta-Alanine <=> AMP + Diphosphate + Pantothenate (R02473, EC 6.3.2.1). Catalysed by pantoate--beta-alanine ligase: panC (Cfast33896_08810).

## Reaction sequence 15 (genes listed for only part of it)
1) Ammonia <=> L-Glutamine. ATP + L-Glutamate + Ammonia <=> ADP + Orthophosphate + L-Glutamine (R00253, EC 6.3.1.2). Catalysed by glutamine synthetase: Cfast33896_24880, Cfast33896_25690.
2) L-Glutamine <=> Carbamoyl phosphate. 2 ATP + L-Glutamine + HCO3- + H2O <=> 2 ADP + Orthophosphate + L-Glutamate + Carbamoyl phosphate (R00575, EC 6.3.5.5). Catalysed by carbamoyl-phosphate synthase large subunit: carB_1 (Cfast33896_23420), carB_2 (Cfast33896_25630); carbamoyl-phosphate synthase small subunit: carA (Cfast33896_25640).
3) Carbamoyl phosphate <=> L-Citrulline. Reaction R01398. No gene is listed for this step.
4) L-Citrulline <=> N-(L-Arginino)succinate. ATP + L-Citrulline + L-Aspartate <=> AMP + Diphosphate + N-(L-Arginino)succinate (R01954, EC 6.3.4.5). Catalysed by argininosuccinate synthase: Cfast33896_19490.
5) N-(L-Arginino)succinate <=> L-Arginine. N-(L-Arginino)succinate <=> Fumarate + L-Arginine (R01086, EC 4.3.2.1). Catalysed by argininosuccinate lyase: argH (Cfast33896_15330).
6) L-Arginine <=> CO2 + Ammonia. Reaction R13308. No gene is listed for this step.

## Reaction sequence 16
1) Chorismate <=> Prephenate (R01715, EC 5.4.99.5). Catalysed by chorismate mutase: Cfast33896_04470.
2) Prephenate <=> Phenylpyruvate. Prephenate <=> Phenylpyruvate + H2O + CO2 (R01373, EC 4.2.1.51). Catalysed by prephenate dehydratase: Cfast33896_04450.
3) Phenylpyruvate <=> L-Phenylalanine. L-Phenylalanine + 2-Oxoglutarate <=> Phenylpyruvate + L-Glutamate (R00694, EC 2.6.1.1, 2.6.1.9). Catalysed by aspartate aminotransferase: Cfast33896_04080, Cfast33896_22310; histidinol-phosphate aminotransferase: hisC.

## Reaction sequence 17
1) Dimethylallyl diphosphate + Isopentenyl diphosphate <=> Geranyl diphosphate. Dimethylallyl diphosphate + Isopentenyl diphosphate <=> Diphosphate + Geranyl diphosphate (R01658, EC 2.5.1.1). Catalysed by geranylgeranyl diphosphate synthase, type II: Cfast33896_12950.
2) Geranyl diphosphate + Isopentenyl diphosphate <=> trans,trans-Farnesyl diphosphate. Geranyl diphosphate + Isopentenyl diphosphate <=> Diphosphate + trans,trans-Farnesyl diphosphate (R02003, EC 2.5.1.10). Catalysed by geranylgeranyl diphosphate synthase, type II: Cfast33896_12950.
3) trans,trans-Farnesyl diphosphate + Isopentenyl diphosphate <=> Geranylgeranyl diphosphate. trans,trans-Farnesyl diphosphate + Isopentenyl diphosphate <=> Diphosphate + Geranylgeranyl diphosphate (R02061, EC 2.5.1.29). Catalysed by geranylgeranyl diphosphate synthase, type II: Cfast33896_12950.

## Further reactions
- L-Glutamate <=> L-Glutamyl-tRNA(Glu). tRNA(Glu) + L-Glutamate + ATP <=> L-Glutamyl-tRNA(Glu) + Diphosphate + AMP (R05578, EC 6.1.1.17). Catalysed by glutamyl-tRNA synthetase: gltX (Cfast33896_14980).
- Hydroxymethylbilane <=> Uroporphyrinogen III. Hydroxymethylbilane <=> Uroporphyrinogen III + H2O (R03165, EC 4.2.1.75). Catalysed by uroporphyrinogen-III synthase: Cfast33896_18220.
- 2-Phosphoglycolate <=> Glycolate. 2-Phosphoglycolate + H2O <=> Glycolate + Orthophosphate (R01334, EC 3.1.3.18). Catalysed by phosphoglycolate phosphatase: Cfast33896_07880, Cfast33896_10930, Cfast33896_12700.
- Hydrogen peroxide <=> Oxygen. 2 Hydrogen peroxide <=> Oxygen + 2 H2O (R00009, EC 1.11.1.6). Catalysed by catalase: Cfast33896_23910.
- Glycine <=> L-Serine. 5,10-Methylenetetrahydrofolate + Glycine + H2O <=> Tetrahydrofolate + L-Serine (R00945, EC 2.1.2.1). Catalysed by glycine hydroxymethyltransferase: Cfast33896_10370.
- Glycine <=> Ammonia. Glycine + Tetrahydrofolate + NAD+ <=> 5,10-Methylenetetrahydrofolate + Ammonia + CO2 + NADH + H+ (R01221, EC 1.4.1.27). Catalysed by glycine cleavage system H protein: Cfast33896_16650.
- 2-Methoxy-6-all-trans-polyprenyl-1,4-benzoquinol <=> 5-Methoxy-2-methyl-3-(all-trans-polyprenyl)benzene-1,4-diol. S-Adenosyl-L-methionine + 2-Methoxy-6-all-trans-polyprenyl-1,4-benzoquinol <=> S-Adenosyl-L-homocysteine + 5-Methoxy-2-methyl-3-(all-trans-polyprenyl)benzene-1,4-diol (R09737, EC 2.1.1.201). Catalysed by demethylmenaquinone methyltransferase / 2-methoxy-6-polyprenyl-1,4-benzoquinol methylase: ubiE.
- D-Fructose 6-phosphate <=> D-Mannose 6-phosphate. D-Mannose 6-phosphate <=> D-Fructose 6-phosphate (R00772, EC 5.3.1.8). Catalysed by mannose-6-phosphate isomerase: Cfast33896_03770.
- D-Mannose 6-phosphate <=> D-Mannose 1-phosphate (R01818, EC 5.4.2.8). Catalysed by phosphomannomutase: glmM (Cfast33896_07050).
- D-Mannose 1-phosphate <=> GDP-mannose. GTP + D-Mannose 1-phosphate <=> Diphosphate + GDP-mannose (R00885, EC 2.7.7.13). Catalysed by mannose-1-phosphate guanylyltransferase: Cfast33896_05540, Cfast33896_16780.
- Anthraniloyl-CoA <=> 2-Methylquinolin-4-ol. Anthraniloyl-CoA + 2 Malonyl-CoA <=> 2-Methylquinolin-4-ol + 3 CO2 + 3 CoA (R12049, EC 2.3.1.-). Catalysed by acyl carrier protein: Cfast33896_11680, Cfast33896_16870.
- Indoleglycerol phosphate <=> Indole. Indoleglycerol phosphate <=> Indole + D-Glyceraldehyde 3-phosphate (R02340, EC 4.2.1.20). Catalysed by tryptophan synthase alpha chain: trpA; tryptophan synthase beta chain: trpB; tryptophan synthase beta chain: Cfast33896_02630.
- L-Methionine <=> S-Adenosyl-L-methionine. Orthophosphate + Diphosphate + S-Adenosyl-L-methionine <=> ATP + L-Methionine + H2O (R00177, EC 2.5.1.6). Catalysed by S-adenosylmethionine synthetase: metK (Cfast33896_17300).
- ADP-glucose <=> Amylose. ADP-glucose + Amylose <=> ADP + Amylose (R02421, EC 2.4.1.21). Catalysed by starch synthase: Cfast33896_08820.
- Amylose <=> Starch (R02110, EC 2.4.1.18). Catalysed by 1,4-alpha-glucan branching enzyme: Cfast33896_11480.
- L-Arogenate <=> L-Phenylalanine. L-Arogenate <=> L-Phenylalanine + H2O + CO2 (R00691, EC 4.2.1.51). Catalysed by prephenate dehydratase: Cfast33896_04450.
- trans,trans-Farnesyl diphosphate <=> di-trans,poly-cis-Undecaprenyl diphosphate. trans,trans-Farnesyl diphosphate + 8 Isopentenyl diphosphate <=> di-trans,poly-cis-Undecaprenyl diphosphate + 8 Diphosphate (R06447, EC 2.5.1.31). Catalysed by undecaprenyl diphosphate synthase: Cfast33896_15240.

Name of this pathway: Biosynthesis of secondary metabolites - Coprobacter fastidiosus
KEGG pathway cfas01110
Class: Pathway map
